Fluorobenzoate degradation in Escherichia coli 90 0039
Subsystem of AGORA2 Escherichia coli 90 0039, a genome-scale metabolic model of Escherichia coli 90 0039, version 2.01. It holds 3 reactions and 1 gene.

reaction | equation | compartment | EC | gene rule | PMID
3FCHDCOR: 3-fluorocyclohexadiene-cis,cis-1,2-diol-1-carboxylate:NAD+oxidoreductase (decarboxylating) | 3-Fluorocyclohexadiene-cis,cis-1,2-diol-1-carboxylate + NAD+ -> 3-Fluorocatechol + CO2 + NADH | cytosol | - | WP_000347633.1 | -
4FCHDCOR: 4-fluorocyclohexadiene-cis,cis-1,2-diol-1-carboxylate:NAD+oxidoreductase (decarboxylating) | 4-Fluorocyclohexadiene-cis,cis-1,2-diol-1-carboxylate + NAD+ <-> 4-Fluorocatechol + CO2 + NADH | cytosol | - | WP_000347633.1 | -
5FCHDCOR: 5-Fluorocyclohexadiene-cis,cis-1,2-diol-1-carboxylate:NAD+oxidoreductase (decarboxylating) | 5-Fluorocyclohexadiene-cis,cis-1,2-diol-1-carboxylate + NAD+ <-> 4-Fluorocatechol + CO2 + NADH | cytosol | - | WP_000347633.1 | -